One subsystem of AGORA2 Enterococcus faecalis UAA702, a genome-scale metabolic model of Enterococcus faecalis UAA702, version 2.01: 6 reactions and 8 genes.

- 4 Fe2+ + 4 H+ + O2 => 4 Fe3+ + 2 H2O in the cytosol. Ferroxidase (EC 1.16.3.1), encoded by UK1_RS18815 or UK1_RS06475 or UK1_RS18390.
- ATP + GTP => AMP + Guanosine 3-diphosphate 5-triphosphate + H+ in the cytosol. GTP diphosphokinase (EC 2.7.6.5), encoded by UK1_RS13595 or UK1_RS15920.
- H2O + NMN => phosphate + N-Ribosylnicotinamide in the cytosol. 5-Nucleotidase (dTMP) (EC 3.1.3.35, 3.1.3.5, 3.1.3.89), encoded by UK1_RS04345.
- 5-Amino-6-(5-phosphoribitylamino)uracil + H2O => 4-(1-D-Ribitylamino)-5-aminouracil + phosphate in the cytosol. pyrimidine phosphatase (EC 3.1.3.-), encoded by 1158640.3.936.peg.
- ATP + Riboflavin => ADP + FMN + H+ in the cytosol. Riboflavin Kinase (EC 2.7.1.26), encoded by 1158640.3.1193_17_19.peg.
- ATP + FMN + H+ => FAD + Diphosphate in the cytosol. FMN Adenylyltransferase (EC 2.7.7.2), encoded by 1158640.3.1193_17_19.peg.

Subsystem: Vitamin B2 metabolism